Organism: Homo sapiens

Associated metabolites
PA(18:3(6Z,9Z,12Z)/20:4(5Z,8Z,11Z,14Z)-OH(19S)); PA(18:3(6Z,9Z,12Z)/20:4(5Z,8Z,11Z,14Z)-OH(20)); PA(18:3(6Z,9Z,12Z)/20:4(6E,8Z,11Z,13E)-2OH(5S,15S)); PA(18:3(6Z,9Z,12Z)/20:4(6E,8Z,11Z,14Z)+=O(5)); PA(18:3(6Z,9Z,12Z)/20:4(6E,8Z,11Z,14Z)-OH(5S)); PA(18:3(6Z,9Z,12Z)/20:4(6Z,8E,10E,14Z)-2OH(5S,12R)); PA(18:3(6Z,9Z,12Z)/20:4(7E,9E,11Z,13E)-3OH(5S,6R,15S)); PA(18:3(6Z,9Z,12Z)/20:4(8Z,11Z,14Z,17Z)); PA(18:3(6Z,9Z,12Z)/20:4(8Z,11Z,14Z,17Z)-2OH(5S,6R)); PA(18:3(6Z,9Z,12Z)/20:5(5Z,8Z,10E,14Z,17Z)-OH(12)); PA(18:3(6Z,9Z,12Z)/20:5(5Z,8Z,11Z,14Z,16E)-OH(18)); PA(18:3(6Z,9Z,12Z)/20:5(5Z,8Z,11Z,14Z,16E)-OH(18R)); PA(18:3(6Z,9Z,12Z)/20:5(5Z,8Z,11Z,14Z,17Z)); PA(18:3(6Z,9Z,12Z)/20:5(6E,8Z,11Z,14Z,17Z)-OH(5)); PA(18:3(6Z,9Z,12Z)/20:5(7Z,9Z,11E,13E,17Z)-3OH(5,6,15)); PA(18:3(6Z,9Z,12Z)/22:0); PA(18:3(6Z,9Z,12Z)/22:1(13Z)); PA(18:3(6Z,9Z,12Z)/22:2(13Z,16Z)); PA(18:3(6Z,9Z,12Z)/22:4(7Z,10Z,13Z,16Z)); PA(18:3(6Z,9Z,12Z)/22:5(4Z,7Z,10Z,13Z,16Z)); PA(18:3(6Z,9Z,12Z)/22:5(4Z,7Z,10Z,13Z,19Z)-O(16,17)); PA(18:3(6Z,9Z,12Z)/22:5(7Z,10Z,13Z,16Z,19Z)); PA(18:3(6Z,9Z,12Z)/22:6(4Z,7Z,10Z,12E,16Z,19Z)-OH(14)); PA(18:3(6Z,9Z,12Z)/22:6(4Z,7Z,10Z,13E,15E,19Z)-OH(17)); PA(18:3(6Z,9Z,12Z)/22:6(4Z,7Z,10Z,13Z,16Z,19Z)); PA(18:3(6Z,9Z,12Z)/22:6(4Z,7Z,11E,13Z,15E,19Z)-2OH(10S,17)); PA(18:3(6Z,9Z,12Z)/22:6(4Z,8Z,10Z,13Z,16Z,19Z)-OH(7)); PA(18:3(6Z,9Z,12Z)/22:6(5Z,7Z,10Z,13Z,16Z,19Z)-OH(4)); PA(18:3(6Z,9Z,12Z)/22:6(5Z,8E,10Z,13Z,15E,19Z)-2OH(7S, 17S)); PA(18:3(6Z,9Z,12Z)/24:0); PA(18:3(6Z,9Z,12Z)/24:1(15Z)); PA(18:3(6Z,9Z,12Z)/5-iso PGF2VI); PA(18:3(6Z,9Z,12Z)/6 keto-PGF1alpha); PA(18:3(6Z,9Z,12Z)/LTE4); PA(18:3(6Z,9Z,12Z)/PGD1); PA(18:3(6Z,9Z,12Z)/PGD2); PA(18:3(6Z,9Z,12Z)/PGE1); PA(18:3(6Z,9Z,12Z)/PGE2); PA(18:3(6Z,9Z,12Z)/PGF1alpha); PA(18:3(6Z,9Z,12Z)/PGF2alpha); PA(18:3(6Z,9Z,12Z)/PGJ2); PA(18:3(6Z,9Z,12Z)/TXB2); PA(18:3(9,11,15)-OH(13)/10:0); PA(18:3(9,11,15)-OH(13)/12:0); PA(18:3(9,11,15)-OH(13)/13:0); PA(18:3(9,11,15)-OH(13)/14:0); PA(18:3(9,11,15)-OH(13)/14:1(9Z)); PA(18:3(9,11,15)-OH(13)/15:0); PA(18:3(9,11,15)-OH(13)/16:0); PA(18:3(9,11,15)-OH(13)/16:1(9Z)); PA(18:3(9,11,15)-OH(13)/17:0); PA(18:3(9,11,15)-OH(13)/18:0); PA(18:3(9,11,15)-OH(13)/18:1(11Z)); PA(18:3(9,11,15)-OH(13)/18:1(9Z)); PA(18:3(9,11,15)-OH(13)/18:2(9Z,11Z)); PA(18:3(9,11,15)-OH(13)/18:2(9Z,12Z)); PA(18:3(9,11,15)-OH(13)/18:3(6Z,9Z,12Z)); PA(18:3(9,11,15)-OH(13)/18:3(9Z,12Z,15Z)); PA(18:3(9,11,15)-OH(13)/18:4(6Z,9Z,12Z,15Z)); PA(18:3(9,11,15)-OH(13)/19:0); PA(18:3(9,11,15)-OH(13)/19:2(10Z,13Z)); PA(18:3(9,11,15)-OH(13)/20:0); PA(18:3(9,11,15)-OH(13)/20:1(11Z)); PA(18:3(9,11,15)-OH(13)/20:2(11Z,14Z)); PA(18:3(9,11,15)-OH(13)/20:3(5Z,8Z,11Z)); PA(18:3(9,11,15)-OH(13)/20:3(8Z,11Z,14Z)); PA(18:3(9,11,15)-OH(13)/20:4(5Z,8Z,11Z,14Z)); PA(18:3(9,11,15)-OH(13)/20:4(8Z,11Z,14Z,17Z)); PA(18:3(9,11,15)-OH(13)/20:5(5Z,8Z,11Z,14Z,17Z)); PA(18:3(9,11,15)-OH(13)/21:0); PA(18:3(9,11,15)-OH(13)/22:0); PA(18:3(9,11,15)-OH(13)/22:1(13Z)); PA(18:3(9,11,15)-OH(13)/22:2(13Z,16Z)); PA(18:3(9,11,15)-OH(13)/22:4(7Z,10Z,13Z,16Z)); PA(18:3(9,11,15)-OH(13)/22:5(4Z,7Z,10Z,13Z,16Z)); PA(18:3(9,11,15)-OH(13)/22:5(7Z,10Z,13Z,16Z,19Z)); PA(18:3(9,11,15)-OH(13)/22:6(4Z,7Z,10Z,13Z,16Z,19Z)); PA(18:3(9,11,15)-OH(13)/24:0); PA(18:3(9,11,15)-OH(13)/24:1(15Z)); PA(18:3(9,11,15)-OH(13)/2:0); PA(18:3(9,11,15)-OH(13)/8:0); PA(18:3(9,11,15)-OH(13)/a-13:0); PA(18:3(9,11,15)-OH(13)/a-15:0); PA(18:3(9,11,15)-OH(13)/a-17:0); PA(18:3(9,11,15)-OH(13)/a-21:0); PA(18:3(9,11,15)-OH(13)/a-25:0); PA(18:3(9,11,15)-OH(13)/i-12:0); PA(18:3(9,11,15)-OH(13)/i-13:0); PA(18:3(9,11,15)-OH(13)/i-14:0); PA(18:3(9,11,15)-OH(13)/i-15:0); PA(18:3(9,11,15)-OH(13)/i-16:0); PA(18:3(9,11,15)-OH(13)/i-17:0); PA(18:3(9,11,15)-OH(13)/i-18:0); PA(18:3(9,11,15)-OH(13)/i-19:0); PA(18:3(9,11,15)-OH(13)/i-20:0); PA(18:3(9,11,15)-OH(13)/i-21:0); PA(18:3(9,11,15)-OH(13)/i-22:0); PA(18:3(9,11,15)-OH(13)/i-24:0); PA(18:3(9,11,15)-OH(13)/P-16:0); PA(18:3(9Z,12Z,15Z)/14:0); PA(18:3(9Z,12Z,15Z)/14:1(9Z)); PA(18:3(9Z,12Z,15Z)/15:0); PA(18:3(9Z,12Z,15Z)/16:0); PA(18:3(9Z,12Z,15Z)/16:1(9Z)); PA(18:3(9Z,12Z,15Z)/18:0); PA(18:3(9Z,12Z,15Z)/18:1(11Z)); PA(18:3(9Z,12Z,15Z)/18:1(12Z)-2OH(9,10)); PA(18:3(9Z,12Z,15Z)/18:1(12Z)-O(9S,10R)); PA(18:3(9Z,12Z,15Z)/18:1(9Z)); PA(18:3(9Z,12Z,15Z)/18:1(9Z)-O(12,13)); PA(18:3(9Z,12Z,15Z)/18:2(10E,12Z)+=O(9)); PA(18:3(9Z,12Z,15Z)/18:2(9Z,11E)+=O(13)); PA(18:3(9Z,12Z,15Z)/18:2(9Z,12Z)); PA(18:3(9Z,12Z,15Z)/18:3(10,12,15)-OH(9)); PA(18:3(9Z,12Z,15Z)/18:3(6Z,9Z,12Z)); PA(18:3(9Z,12Z,15Z)/18:3(9,11,15)-OH(13)); PA(18:3(9Z,12Z,15Z)/18:3(9Z,12Z,15Z)); PA(18:3(9Z,12Z,15Z)/18:4(6Z,9Z,12Z,15Z)); PA(18:3(9Z,12Z,15Z)/20:0); PA(18:3(9Z,12Z,15Z)/20:1(11Z)); PA(18:3(9Z,12Z,15Z)/20:2(11Z,14Z)); PA(18:3(9Z,12Z,15Z)/20:3(5Z,11Z,14Z)-O(8,9)); PA(18:3(9Z,12Z,15Z)/20:3(5Z,8Z,11Z)); PA(18:3(9Z,12Z,15Z)/20:3(5Z,8Z,11Z)-O(14R,15S)); PA(18:3(9Z,12Z,15Z)/20:3(5Z,8Z,14Z)-O(11S,12R)); PA(18:3(9Z,12Z,15Z)/20:3(6,8,11)-OH(5)); PA(18:3(9Z,12Z,15Z)/20:3(8Z,11Z,14Z)); PA(18:3(9Z,12Z,15Z)/20:3(8Z,11Z,14Z)-2OH(5,6)); PA(18:3(9Z,12Z,15Z)/20:3(8Z,11Z,14Z)-O(5,6)); PA(18:3(9Z,12Z,15Z)/20:4(5E,8Z,12Z,14Z)-OH(11R)); PA(18:3(9Z,12Z,15Z)/20:4(5Z,7E,11Z,14Z)-OH(9)); PA(18:3(9Z,12Z,15Z)/20:4(5Z,8Z,10E,14Z)-OH(12S)); PA(18:3(9Z,12Z,15Z)/20:4(5Z,8Z,11Z,13E)+=O(15)); PA(18:3(9Z,12Z,15Z)/20:4(5Z,8Z,11Z,13E)-OH(15S)); PA(18:3(9Z,12Z,15Z)/20:4(5Z,8Z,11Z,14Z)); PA(18:3(9Z,12Z,15Z)/20:4(5Z,8Z,11Z,14Z)-OH(16R)); PA(18:3(9Z,12Z,15Z)/20:4(5Z,8Z,11Z,14Z)-OH(17)); PA(18:3(9Z,12Z,15Z)/20:4(5Z,8Z,11Z,14Z)-OH(18R)); PA(18:3(9Z,12Z,15Z)/20:4(5Z,8Z,11Z,14Z)-OH(19S)); PA(18:3(9Z,12Z,15Z)/20:4(5Z,8Z,11Z,14Z)-OH(20)); PA(18:3(9Z,12Z,15Z)/20:4(6E,8Z,11Z,13E)-2OH(5S,15S)); PA(18:3(9Z,12Z,15Z)/20:4(6E,8Z,11Z,14Z)+=O(5)); PA(18:3(9Z,12Z,15Z)/20:4(6E,8Z,11Z,14Z)-OH(5S)); PA(18:3(9Z,12Z,15Z)/20:4(6Z,8E,10E,14Z)-2OH(5S,12R)); PA(18:3(9Z,12Z,15Z)/20:4(7E,9E,11Z,13E)-3OH(5S,6R,15S)); PA(18:3(9Z,12Z,15Z)/20:4(8Z,11Z,14Z,17Z)); PA(18:3(9Z,12Z,15Z)/20:4(8Z,11Z,14Z,17Z)-2OH(5S,6R)); PA(18:3(9Z,12Z,15Z)/20:5(5Z,8Z,10E,14Z,17Z)-OH(12)); PA(18:3(9Z,12Z,15Z)/20:5(5Z,8Z,11Z,14Z,16E)-OH(18)); PA(18:3(9Z,12Z,15Z)/20:5(5Z,8Z,11Z,14Z,16E)-OH(18R)); PA(18:3(9Z,12Z,15Z)/20:5(5Z,8Z,11Z,14Z,17Z)); PA(18:3(9Z,12Z,15Z)/20:5(6E,8Z,11Z,14Z,17Z)-OH(5)); PA(18:3(9Z,12Z,15Z)/20:5(7Z,9Z,11E,13E,17Z)-3OH(5,6,15)); PA(18:3(9Z,12Z,15Z)/22:0); PA(18:3(9Z,12Z,15Z)/22:1(13Z)); PA(18:3(9Z,12Z,15Z)/22:2(13Z,16Z)); PA(18:3(9Z,12Z,15Z)/22:4(7Z,10Z,13Z,16Z)); PA(18:3(9Z,12Z,15Z)/22:5(4Z,7Z,10Z,13Z,16Z)); PA(18:3(9Z,12Z,15Z)/22:5(4Z,7Z,10Z,13Z,19Z)-O(16,17)); PA(18:3(9Z,12Z,15Z)/22:5(7Z,10Z,13Z,16Z,19Z)); PA(18:3(9Z,12Z,15Z)/22:6(4Z,7Z,10Z,12E,16Z,19Z)-OH(14)); PA(18:3(9Z,12Z,15Z)/22:6(4Z,7Z,10Z,13E,15E,19Z)-OH(17)); PA(18:3(9Z,12Z,15Z)/22:6(4Z,7Z,10Z,13Z,16Z,19Z)); PA(18:3(9Z,12Z,15Z)/22:6(4Z,7Z,11E,13Z,15E,19Z)-2OH(10S,17)); PA(18:3(9Z,12Z,15Z)/22:6(4Z,8Z,10Z,13Z,16Z,19Z)-OH(7)); PA(18:3(9Z,12Z,15Z)/22:6(5Z,7Z,10Z,13Z,16Z,19Z)-OH(4)); PA(18:3(9Z,12Z,15Z)/22:6(5Z,8E,10Z,13Z,15E,19Z)-2OH(7S, 17S)); PA(18:3(9Z,12Z,15Z)/24:0); PA(18:3(9Z,12Z,15Z)/24:1(15Z)); PA(18:3(9Z,12Z,15Z)/5-iso PGF2VI); PA(18:3(9Z,12Z,15Z)/6 keto-PGF1alpha); PA(18:3(9Z,12Z,15Z)/LTE4); PA(18:3(9Z,12Z,15Z)/PGD1); PA(18:3(9Z,12Z,15Z)/PGD2); PA(18:3(9Z,12Z,15Z)/PGE1); PA(18:3(9Z,12Z,15Z)/PGE2); PA(18:3(9Z,12Z,15Z)/PGF1alpha); PA(18:3(9Z,12Z,15Z)/PGF2alpha); PA(18:3(9Z,12Z,15Z)/PGJ2); PA(18:3(9Z,12Z,15Z)/TXB2); PA(18:4(6Z,9Z,12Z,15Z)/14:0); PA(18:4(6Z,9Z,12Z,15Z)/14:1(9Z)); PA(18:4(6Z,9Z,12Z,15Z)/15:0); PA(18:4(6Z,9Z,12Z,15Z)/16:0); PA(18:4(6Z,9Z,12Z,15Z)/16:1(9Z)); PA(18:4(6Z,9Z,12Z,15Z)/18:0); PA(18:4(6Z,9Z,12Z,15Z)/18:1(11Z)); PA(18:4(6Z,9Z,12Z,15Z)/18:1(12Z)-2OH(9,10)); PA(18:4(6Z,9Z,12Z,15Z)/18:1(12Z)-O(9S,10R)); PA(18:4(6Z,9Z,12Z,15Z)/18:1(9Z)); PA(18:4(6Z,9Z,12Z,15Z)/18:1(9Z)-O(12,13)); PA(18:4(6Z,9Z,12Z,15Z)/18:2(10E,12Z)+=O(9)); PA(18:4(6Z,9Z,12Z,15Z)/18:2(9Z,11E)+=O(13)); PA(18:4(6Z,9Z,12Z,15Z)/18:2(9Z,12Z)); PA(18:4(6Z,9Z,12Z,15Z)/18:3(10,12,15)-OH(9)); PA(18:4(6Z,9Z,12Z,15Z)/18:3(6Z,9Z,12Z)); PA(18:4(6Z,9Z,12Z,15Z)/18:3(9,11,15)-OH(13)); PA(18:4(6Z,9Z,12Z,15Z)/18:3(9Z,12Z,15Z)); PA(18:4(6Z,9Z,12Z,15Z)/18:4(6Z,9Z,12Z,15Z)); PA(18:4(6Z,9Z,12Z,15Z)/20:0); PA(18:4(6Z,9Z,12Z,15Z)/20:1(11Z)); PA(18:4(6Z,9Z,12Z,15Z)/20:2(11Z,14Z)); PA(18:4(6Z,9Z,12Z,15Z)/20:3(5Z,11Z,14Z)-O(8,9)); PA(18:4(6Z,9Z,12Z,15Z)/20:3(5Z,8Z,11Z)); PA(18:4(6Z,9Z,12Z,15Z)/20:3(5Z,8Z,11Z)-O(14R,15S)); PA(18:4(6Z,9Z,12Z,15Z)/20:3(5Z,8Z,14Z)-O(11S,12R)); PA(18:4(6Z,9Z,12Z,15Z)/20:3(6,8,11)-OH(5)); PA(18:4(6Z,9Z,12Z,15Z)/20:3(8Z,11Z,14Z)); PA(18:4(6Z,9Z,12Z,15Z)/20:3(8Z,11Z,14Z)-2OH(5,6)); PA(18:4(6Z,9Z,12Z,15Z)/20:3(8Z,11Z,14Z)-O(5,6)); PA(18:4(6Z,9Z,12Z,15Z)/20:4(5E,8Z,12Z,14Z)-OH(11R)); PA(18:4(6Z,9Z,12Z,15Z)/20:4(5Z,7E,11Z,14Z)-OH(9)); PA(18:4(6Z,9Z,12Z,15Z)/20:4(5Z,8Z,10E,14Z)-OH(12S)); PA(18:4(6Z,9Z,12Z,15Z)/20:4(5Z,8Z,11Z,13E)+=O(15)); PA(18:4(6Z,9Z,12Z,15Z)/20:4(5Z,8Z,11Z,13E)-OH(15S)); PA(18:4(6Z,9Z,12Z,15Z)/20:4(5Z,8Z,11Z,14Z)); PA(18:4(6Z,9Z,12Z,15Z)/20:4(5Z,8Z,11Z,14Z)-OH(16R)); PA(18:4(6Z,9Z,12Z,15Z)/20:4(5Z,8Z,11Z,14Z)-OH(17)); PA(18:4(6Z,9Z,12Z,15Z)/20:4(5Z,8Z,11Z,14Z)-OH(18R)); PA(18:4(6Z,9Z,12Z,15Z)/20:4(5Z,8Z,11Z,14Z)-OH(19S)); PA(18:4(6Z,9Z,12Z,15Z)/20:4(5Z,8Z,11Z,14Z)-OH(20)); PA(18:4(6Z,9Z,12Z,15Z)/20:4(6E,8Z,11Z,13E)-2OH(5S,15S)); PA(18:4(6Z,9Z,12Z,15Z)/20:4(6E,8Z,11Z,14Z)+=O(5)); PA(18:4(6Z,9Z,12Z,15Z)/20:4(6E,8Z,11Z,14Z)-OH(5S)); PA(18:4(6Z,9Z,12Z,15Z)/20:4(6Z,8E,10E,14Z)-2OH(5S,12R)); PA(18:4(6Z,9Z,12Z,15Z)/20:4(7E,9E,11Z,13E)-3OH(5S,6R,15S)); PA(18:4(6Z,9Z,12Z,15Z)/20:4(8Z,11Z,14Z,17Z)); PA(18:4(6Z,9Z,12Z,15Z)/20:4(8Z,11Z,14Z,17Z)-2OH(5S,6R)); PA(18:4(6Z,9Z,12Z,15Z)/20:5(5Z,8Z,10E,14Z,17Z)-OH(12)); PA(18:4(6Z,9Z,12Z,15Z)/20:5(5Z,8Z,11Z,14Z,16E)-OH(18)); PA(18:4(6Z,9Z,12Z,15Z)/20:5(5Z,8Z,11Z,14Z,16E)-OH(18R)); PA(18:4(6Z,9Z,12Z,15Z)/20:5(5Z,8Z,11Z,14Z,17Z)); PA(18:4(6Z,9Z,12Z,15Z)/20:5(6E,8Z,11Z,14Z,17Z)-OH(5)); PA(18:4(6Z,9Z,12Z,15Z)/20:5(7Z,9Z,11E,13E,17Z)-3OH(5,6,15)); PA(18:4(6Z,9Z,12Z,15Z)/22:0); PA(18:4(6Z,9Z,12Z,15Z)/22:1(13Z)); PA(18:4(6Z,9Z,12Z,15Z)/22:2(13Z,16Z)); PA(18:4(6Z,9Z,12Z,15Z)/22:4(7Z,10Z,13Z,16Z)); PA(18:4(6Z,9Z,12Z,15Z)/22:5(4Z,7Z,10Z,13Z,16Z)); PA(18:4(6Z,9Z,12Z,15Z)/22:5(4Z,7Z,10Z,13Z,19Z)-O(16,17)); PA(18:4(6Z,9Z,12Z,15Z)/22:5(7Z,10Z,13Z,16Z,19Z)); PA(18:4(6Z,9Z,12Z,15Z)/22:6(4Z,7Z,10Z,12E,16Z,19Z)-OH(14)); PA(18:4(6Z,9Z,12Z,15Z)/22:6(4Z,7Z,10Z,13E,15E,19Z)-OH(17)); PA(18:4(6Z,9Z,12Z,15Z)/22:6(4Z,7Z,10Z,13Z,16Z,19Z)); PA(18:4(6Z,9Z,12Z,15Z)/22:6(4Z,7Z,11E,13Z,15E,19Z)-2OH(10S,17)); PA(18:4(6Z,9Z,12Z,15Z)/22:6(4Z,8Z,10Z,13Z,16Z,19Z)-OH(7)); PA(18:4(6Z,9Z,12Z,15Z)/22:6(5Z,7Z,10Z,13Z,16Z,19Z)-OH(4)); PA(18:4(6Z,9Z,12Z,15Z)/22:6(5Z,8E,10Z,13Z,15E,19Z)-2OH(7S, 17S)); PA(18:4(6Z,9Z,12Z,15Z)/24:0); PA(18:4(6Z,9Z,12Z,15Z)/24:1(15Z)); PA(18:4(6Z,9Z,12Z,15Z)/5-iso PGF2VI); PA(18:4(6Z,9Z,12Z,15Z)/6 keto-PGF1alpha); PA(18:4(6Z,9Z,12Z,15Z)/LTE4); PA(18:4(6Z,9Z,12Z,15Z)/PGD1); PA(18:4(6Z,9Z,12Z,15Z)/PGD2); PA(18:4(6Z,9Z,12Z,15Z)/PGE1); PA(18:4(6Z,9Z,12Z,15Z)/PGE2); PA(18:4(6Z,9Z,12Z,15Z)/PGF1alpha); PA(18:4(6Z,9Z,12Z,15Z)/PGF2alpha); PA(18:4(6Z,9Z,12Z,15Z)/PGJ2); PA(18:4(6Z,9Z,12Z,15Z)/TXB2); PA(19:0/18:1(12Z)-2OH(9,10)); PA(19:0/18:1(12Z)-O(9S,10R)); PA(19:0/18:1(9Z)-O(12,13)); PA(19:0/18:2(10E,12Z)+=O(9)); PA(19:0/18:2(9Z,11E)+=O(13)); PA(19:0/18:3(10,12,15)-OH(9)); PA(19:0/18:3(9,11,15)-OH(13)); PA(19:0/19:0); PA(19:0/20:0); PA(19:0/20:3(5Z,11Z,14Z)-O(8,9)); PA(19:0/20:3(5Z,8Z,11Z)-O(14R,15S)); PA(19:0/20:3(5Z,8Z,14Z)-O(11S,12R)); PA(19:0/20:3(6,8,11)-OH(5)); PA(19:0/20:3(8Z,11Z,14Z)-2OH(5,6)); PA(19:0/20:3(8Z,11Z,14Z)-O(5,6)); PA(19:0/20:4(5E,8Z,12Z,14Z)-OH(11R)); PA(19:0/20:4(5Z,7E,11Z,14Z)-OH(9)); PA(19:0/20:4(5Z,8Z,10E,14Z)-OH(12S)); PA(19:0/20:4(5Z,8Z,11Z,13E)+=O(15)); PA(19:0/20:4(5Z,8Z,11Z,13E)-OH(15S)); PA(19:0/20:4(5Z,8Z,11Z,14Z)-OH(16R)); PA(19:0/20:4(5Z,8Z,11Z,14Z)-OH(17)); PA(19:0/20:4(5Z,8Z,11Z,14Z)-OH(18R)); PA(19:0/20:4(5Z,8Z,11Z,14Z)-OH(19S)); PA(19:0/20:4(5Z,8Z,11Z,14Z)-OH(20)); PA(19:0/20:4(6E,8Z,11Z,13E)-2OH(5S,15S)); PA(19:0/20:4(6E,8Z,11Z,14Z)+=O(5)); PA(19:0/20:4(6E,8Z,11Z,14Z)-OH(5S)); PA(19:0/20:4(6Z,8E,10E,14Z)-2OH(5S,12R)); PA(19:0/20:4(7E,9E,11Z,13E)-3OH(5S,6R,15S)); PA(19:0/20:4(8Z,11Z,14Z,17Z)-2OH(5S,6R)); PA(19:0/20:5(5Z,8Z,10E,14Z,17Z)-OH(12)); PA(19:0/20:5(5Z,8Z,11Z,14Z,16E)-OH(18)); PA(19:0/20:5(5Z,8Z,11Z,14Z,16E)-OH(18R)); PA(19:0/20:5(6E,8Z,11Z,14Z,17Z)-OH(5)); PA(19:0/20:5(7Z,9Z,11E,13E,17Z)-3OH(5,6,15)); PA(19:0/21:0); PA(19:0/22:0); PA(19:0/22:5(4Z,7Z,10Z,13Z,19Z)-O(16,17)); PA(19:0/22:6(4Z,7Z,10Z,12E,16Z,19Z)-OH(14)); PA(19:0/22:6(4Z,7Z,10Z,13E,15E,19Z)-OH(17)); PA(19:0/22:6(4Z,7Z,11E,13Z,15E,19Z)-2OH(10S,17)); PA(19:0/22:6(4Z,8Z,10Z,13Z,16Z,19Z)-OH(7)); PA(19:0/22:6(5Z,7Z,10Z,13Z,16Z,19Z)-OH(4)); PA(19:0/22:6(5Z,8E,10Z,13Z,15E,19Z)-2OH(7S, 17S)); PA(19:0/5-iso PGF2VI); PA(19:0/6 keto-PGF1alpha); PA(19:0/a-21:0); PA(19:0/a-25:0); PA(19:0/i-20:0); PA(19:0/i-21:0); PA(19:0/i-22:0); PA(19:0/i-24:0); PA(19:0/LTE4); PA(19:0/PGD1); PA(19:0/PGD2); PA(19:0/PGE1); PA(19:0/PGE2); PA(19:0/PGF1alpha); PA(19:0/PGF2alpha); PA(19:0/PGJ2); PA(19:0/TXB2); PA(19:2(10Z,13Z)/18:1(12Z)-2OH(9,10)); PA(19:2(10Z,13Z)/18:1(12Z)-O(9S,10R)); PA(19:2(10Z,13Z)/18:1(9Z)-O(12,13)); PA(19:2(10Z,13Z)/18:2(10E,12Z)+=O(9)); PA(19:2(10Z,13Z)/18:2(9Z,11E)+=O(13)); PA(19:2(10Z,13Z)/18:3(10,12,15)-OH(9)); PA(19:2(10Z,13Z)/18:3(9,11,15)-OH(13)); PA(19:2(10Z,13Z)/20:3(5Z,11Z,14Z)-O(8,9)); PA(19:2(10Z,13Z)/20:3(5Z,8Z,11Z)-O(14R,15S)); PA(19:2(10Z,13Z)/20:3(5Z,8Z,14Z)-O(11S,12R)); PA(19:2(10Z,13Z)/20:3(6,8,11)-OH(5)); PA(19:2(10Z,13Z)/20:3(8Z,11Z,14Z)-2OH(5,6)); PA(19:2(10Z,13Z)/20:3(8Z,11Z,14Z)-O(5,6)); PA(19:2(10Z,13Z)/20:4(5E,8Z,12Z,14Z)-OH(11R)); PA(19:2(10Z,13Z)/20:4(5Z,7E,11Z,14Z)-OH(9)); PA(19:2(10Z,13Z)/20:4(5Z,8Z,10E,14Z)-OH(12S)); PA(19:2(10Z,13Z)/20:4(5Z,8Z,11Z,13E)+=O(15)); PA(19:2(10Z,13Z)/20:4(5Z,8Z,11Z,13E)-OH(15S)); PA(19:2(10Z,13Z)/20:4(5Z,8Z,11Z,14Z)-OH(16R)); PA(19:2(10Z,13Z)/20:4(5Z,8Z,11Z,14Z)-OH(17)); PA(19:2(10Z,13Z)/20:4(5Z,8Z,11Z,14Z)-OH(18R)); PA(19:2(10Z,13Z)/20:4(5Z,8Z,11Z,14Z)-OH(19S)); PA(19:2(10Z,13Z)/20:4(5Z,8Z,11Z,14Z)-OH(20)); PA(19:2(10Z,13Z)/20:4(6E,8Z,11Z,13E)-2OH(5S,15S)); PA(19:2(10Z,13Z)/20:4(6E,8Z,11Z,14Z)+=O(5)); PA(19:2(10Z,13Z)/20:4(6E,8Z,11Z,14Z)-OH(5S)); PA(19:2(10Z,13Z)/20:4(6Z,8E,10E,14Z)-2OH(5S,12R)); PA(19:2(10Z,13Z)/20:4(7E,9E,11Z,13E)-3OH(5S,6R,15S)); PA(19:2(10Z,13Z)/20:4(8Z,11Z,14Z,17Z)-2OH(5S,6R)); PA(19:2(10Z,13Z)/20:5(5Z,8Z,10E,14Z,17Z)-OH(12)); PA(19:2(10Z,13Z)/20:5(5Z,8Z,11Z,14Z,16E)-OH(18)); PA(19:2(10Z,13Z)/20:5(5Z,8Z,11Z,14Z,16E)-OH(18R)); PA(19:2(10Z,13Z)/20:5(6E,8Z,11Z,14Z,17Z)-OH(5)); PA(19:2(10Z,13Z)/20:5(7Z,9Z,11E,13E,17Z)-3OH(5,6,15)); PA(19:2(10Z,13Z)/22:5(4Z,7Z,10Z,13Z,19Z)-O(16,17)); PA(19:2(10Z,13Z)/22:6(4Z,7Z,10Z,12E,16Z,19Z)-OH(14)); PA(19:2(10Z,13Z)/22:6(4Z,7Z,10Z,13E,15E,19Z)-OH(17)); PA(19:2(10Z,13Z)/22:6(4Z,7Z,11E,13Z,15E,19Z)-2OH(10S,17)); PA(19:2(10Z,13Z)/22:6(4Z,8Z,10Z,13Z,16Z,19Z)-OH(7)); PA(19:2(10Z,13Z)/22:6(5Z,7Z,10Z,13Z,16Z,19Z)-OH(4)); PA(19:2(10Z,13Z)/22:6(5Z,8E,10Z,13Z,15E,19Z)-2OH(7S, 17S)); PA(19:2(10Z,13Z)/5-iso PGF2VI); PA(19:2(10Z,13Z)/6 keto-PGF1alpha); PA(19:2(10Z,13Z)/LTE4); PA(19:2(10Z,13Z)/PGD1); PA(19:2(10Z,13Z)/PGD2); PA(19:2(10Z,13Z)/PGE1); PA(19:2(10Z,13Z)/PGE2); PA(19:2(10Z,13Z)/PGF1alpha); PA(19:2(10Z,13Z)/PGF2alpha); PA(19:2(10Z,13Z)/PGJ2); PA(19:2(10Z,13Z)/TXB2); PA(20:0/10:0); PA(20:0/12:0); PA(20:0/13:0); PA(20:0/14:0); PA(20:0/14:1(9Z)); PA(20:0/15:0); PA(20:0/16:0); PA(20:0/16:1(9Z)); PA(20:0/17:0); PA(20:0/18:0); PA(20:0/18:1(11Z)); PA(20:0/18:1(12Z)-2OH(9,10)); PA(20:0/18:1(12Z)-O(9S,10R)); PA(20:0/18:1(9Z)); PA(20:0/18:1(9Z)-O(12,13)); PA(20:0/18:2(10E,12Z)+=O(9)); PA(20:0/18:2(9Z,11E)+=O(13)); PA(20:0/18:2(9Z,12Z)); PA(20:0/18:3(10,12,15)-OH(9)); PA(20:0/18:3(6Z,9Z,12Z)); PA(20:0/18:3(9,11,15)-OH(13)); PA(20:0/18:3(9Z,12Z,15Z)); PA(20:0/18:4(6Z,9Z,12Z,15Z)); PA(20:0/19:0); PA(20:0/20:0); PA(20:0/20:1(11Z)); PA(20:0/20:2(11Z,14Z)); PA(20:0/20:3(5Z,11Z,14Z)-O(8,9)); PA(20:0/20:3(5Z,8Z,11Z)); PA(20:0/20:3(5Z,8Z,11Z)-O(14R,15S)); PA(20:0/20:3(5Z,8Z,14Z)-O(11S,12R)); PA(20:0/20:3(6,8,11)-OH(5)); PA(20:0/20:3(8Z,11Z,14Z)); PA(20:0/20:3(8Z,11Z,14Z)-2OH(5,6)); PA(20:0/20:3(8Z,11Z,14Z)-O(5,6)); PA(20:0/20:4(5E,8Z,12Z,14Z)-OH(11R)); PA(20:0/20:4(5Z,7E,11Z,14Z)-OH(9)); PA(20:0/20:4(5Z,8Z,10E,14Z)-OH(12S)); PA(20:0/20:4(5Z,8Z,11Z,13E)+=O(15)); PA(20:0/20:4(5Z,8Z,11Z,13E)-OH(15S)); PA(20:0/20:4(5Z,8Z,11Z,14Z)); PA(20:0/20:4(5Z,8Z,11Z,14Z)-OH(16R)); PA(20:0/20:4(5Z,8Z,11Z,14Z)-OH(17)); PA(20:0/20:4(5Z,8Z,11Z,14Z)-OH(18R)); PA(20:0/20:4(5Z,8Z,11Z,14Z)-OH(19S)); PA(20:0/20:4(5Z,8Z,11Z,14Z)-OH(20)); PA(20:0/20:4(6E,8Z,11Z,13E)-2OH(5S,15S)); PA(20:0/20:4(6E,8Z,11Z,14Z)+=O(5)); PA(20:0/20:4(6E,8Z,11Z,14Z)-OH(5S)); PA(20:0/20:4(6Z,8E,10E,14Z)-2OH(5S,12R)); PA(20:0/20:4(7E,9E,11Z,13E)-3OH(5S,6R,15S)); PA(20:0/20:4(8Z,11Z,14Z,17Z)); PA(20:0/20:4(8Z,11Z,14Z,17Z)-2OH(5S,6R)); PA(20:0/20:5(5Z,8Z,10E,14Z,17Z)-OH(12)); PA(20:0/20:5(5Z,8Z,11Z,14Z,16E)-OH(18)); PA(20:0/20:5(5Z,8Z,11Z,14Z,16E)-OH(18R)); PA(20:0/20:5(5Z,8Z,11Z,14Z,17Z)); PA(20:0/20:5(6E,8Z,11Z,14Z,17Z)-OH(5)); PA(20:0/20:5(7Z,9Z,11E,13E,17Z)-3OH(5,6,15)); PA(20:0/21:0); PA(20:0/22:0); PA(20:0/22:1(13Z)); PA(20:0/22:2(13Z,16Z)); PA(20:0/22:4(7Z,10Z,13Z,16Z)); PA(20:0/22:5(4Z,7Z,10Z,13Z,16Z)); PA(20:0/22:5(4Z,7Z,10Z,13Z,19Z)-O(16,17)); PA(20:0/22:5(7Z,10Z,13Z,16Z,19Z)); PA(20:0/22:6(4Z,7Z,10Z,12E,16Z,19Z)-OH(14)); PA(20:0/22:6(4Z,7Z,10Z,13E,15E,19Z)-OH(17)); PA(20:0/22:6(4Z,7Z,10Z,13Z,16Z,19Z)); PA(20:0/22:6(4Z,7Z,11E,13Z,15E,19Z)-2OH(10S,17)); PA(20:0/22:6(4Z,8Z,10Z,13Z,16Z,19Z)-OH(7)); PA(20:0/22:6(5Z,7Z,10Z,13Z,16Z,19Z)-OH(4)); PA(20:0/22:6(5Z,8E,10Z,13Z,15E,19Z)-2OH(7S, 17S)); PA(20:0/24:0); PA(20:0/24:1(15Z)); PA(20:0/5-iso PGF2VI); PA(20:0/6 keto-PGF1alpha); PA(20:0/8:0); PA(20:0/a-13:0); PA(20:0/a-15:0); PA(20:0/a-17:0); PA(20:0/a-21:0); PA(20:0/a-25:0); PA(20:0/i-12:0); PA(20:0/i-13:0); PA(20:0/i-14:0); PA(20:0/i-15:0); PA(20:0/i-16:0); PA(20:0/i-17:0); PA(20:0/i-18:0); PA(20:0/i-19:0); PA(20:0/i-20:0); PA(20:0/i-21:0); PA(20:0/i-22:0); PA(20:0/i-24:0); PA(20:0/LTE4); PA(20:0/PGD1); PA(20:0/PGD2); PA(20:0/PGE1); PA(20:0/PGE2); PA(20:0/PGF1alpha); PA(20:0/PGF2alpha); PA(20:0/PGJ2); PA(20:0/TXB2); PA(20:1(11Z)/14:0); PA(20:1(11Z)/14:1(9Z)); PA(20:1(11Z)/15:0); PA(20:1(11Z)/16:0); PA(20:1(11Z)/16:1(9Z)); PA(20:1(11Z)/18:0); PA(20:1(11Z)/18:1(11Z)); PA(20:1(11Z)/18:1(12Z)-2OH(9,10)); PA(20:1(11Z)/18:1(12Z)-O(9S,10R)); PA(20:1(11Z)/18:1(9Z)); PA(20:1(11Z)/18:1(9Z)-O(12,13)); PA(20:1(11Z)/18:2(10E,12Z)+=O(9)); PA(20:1(11Z)/18:2(9Z,11E)+=O(13)); PA(20:1(11Z)/18:2(9Z,12Z)); PA(20:1(11Z)/18:3(10,12,15)-OH(9)); PA(20:1(11Z)/18:3(6Z,9Z,12Z)); PA(20:1(11Z)/18:3(9,11,15)-OH(13)); PA(20:1(11Z)/18:3(9Z,12Z,15Z)); PA(20:1(11Z)/18:4(6Z,9Z,12Z,15Z)); PA(20:1(11Z)/20:0); PA(20:1(11Z)/20:1(11Z)); PA(20:1(11Z)/20:2(11Z,14Z)); PA(20:1(11Z)/20:3(5Z,11Z,14Z)-O(8,9)); PA(20:1(11Z)/20:3(5Z,8Z,11Z)); PA(20:1(11Z)/20:3(5Z,8Z,11Z)-O(14R,15S)); PA(20:1(11Z)/20:3(5Z,8Z,14Z)-O(11S,12R)); PA(20:1(11Z)/20:3(6,8,11)-OH(5)); PA(20:1(11Z)/20:3(8Z,11Z,14Z)); PA(20:1(11Z)/20:3(8Z,11Z,14Z)-2OH(5,6)); PA(20:1(11Z)/20:3(8Z,11Z,14Z)-O(5,6)); PA(20:1(11Z)/20:4(5E,8Z,12Z,14Z)-OH(11R)); PA(20:1(11Z)/20:4(5Z,7E,11Z,14Z)-OH(9)); PA(20:1(11Z)/20:4(5Z,8Z,10E,14Z)-OH(12S)); PA(20:1(11Z)/20:4(5Z,8Z,11Z,13E)+=O(15)); PA(20:1(11Z)/20:4(5Z,8Z,11Z,13E)-OH(15S)); PA(20:1(11Z)/20:4(5Z,8Z,11Z,14Z)); PA(20:1(11Z)/20:4(5Z,8Z,11Z,14Z)-OH(16R)); PA(20:1(11Z)/20:4(5Z,8Z,11Z,14Z)-OH(17)); PA(20:1(11Z)/20:4(5Z,8Z,11Z,14Z)-OH(18R)); PA(20:1(11Z)/20:4(5Z,8Z,11Z,14Z)-OH(19S)); PA(20:1(11Z)/20:4(5Z,8Z,11Z,14Z)-OH(20)); PA(20:1(11Z)/20:4(6E,8Z,11Z,13E)-2OH(5S,15S)); PA(20:1(11Z)/20:4(6E,8Z,11Z,14Z)+=O(5)); PA(20:1(11Z)/20:4(6E,8Z,11Z,14Z)-OH(5S)); PA(20:1(11Z)/20:4(6Z,8E,10E,14Z)-2OH(5S,12R)); PA(20:1(11Z)/20:4(7E,9E,11Z,13E)-3OH(5S,6R,15S)); PA(20:1(11Z)/20:4(8Z,11Z,14Z,17Z)); PA(20:1(11Z)/20:4(8Z,11Z,14Z,17Z)-2OH(5S,6R)); PA(20:1(11Z)/20:5(5Z,8Z,10E,14Z,17Z)-OH(12)); PA(20:1(11Z)/20:5(5Z,8Z,11Z,14Z,16E)-OH(18)); PA(20:1(11Z)/20:5(5Z,8Z,11Z,14Z,16E)-OH(18R)); PA(20:1(11Z)/20:5(5Z,8Z,11Z,14Z,17Z)); PA(20:1(11Z)/20:5(6E,8Z,11Z,14Z,17Z)-OH(5)); PA(20:1(11Z)/20:5(7Z,9Z,11E,13E,17Z)-3OH(5,6,15)); PA(20:1(11Z)/22:0); PA(20:1(11Z)/22:1(13Z)); PA(20:1(11Z)/22:2(13Z,16Z)); PA(20:1(11Z)/22:4(7Z,10Z,13Z,16Z)); PA(20:1(11Z)/22:5(4Z,7Z,10Z,13Z,16Z)); PA(20:1(11Z)/22:5(4Z,7Z,10Z,13Z,19Z)-O(16,17)); PA(20:1(11Z)/22:5(7Z,10Z,13Z,16Z,19Z)); PA(20:1(11Z)/22:6(4Z,7Z,10Z,12E,16Z,19Z)-OH(14)); PA(20:1(11Z)/22:6(4Z,7Z,10Z,13E,15E,19Z)-OH(17)); PA(20:1(11Z)/22:6(4Z,7Z,10Z,13Z,16Z,19Z)); PA(20:1(11Z)/22:6(4Z,7Z,11E,13Z,15E,19Z)-2OH(10S,17)); PA(20:1(11Z)/22:6(4Z,8Z,10Z,13Z,16Z,19Z)-OH(7)); PA(20:1(11Z)/22:6(5Z,7Z,10Z,13Z,16Z,19Z)-OH(4)); PA(20:1(11Z)/22:6(5Z,8E,10Z,13Z,15E,19Z)-2OH(7S, 17S)); PA(20:1(11Z)/24:0); PA(20:1(11Z)/24:1(15Z)); PA(20:1(11Z)/5-iso PGF2VI); PA(20:1(11Z)/6 keto-PGF1alpha); PA(20:1(11Z)/LTE4); PA(20:1(11Z)/PGD1); PA(20:1(11Z)/PGD2); PA(20:1(11Z)/PGE1); PA(20:1(11Z)/PGE2); PA(20:1(11Z)/PGF1alpha); PA(20:1(11Z)/PGF2alpha); PA(20:1(11Z)/PGJ2); PA(20:1(11Z)/TXB2); PA(20:2(11Z,14Z)/14:0); PA(20:2(11Z,14Z)/14:1(9Z)); PA(20:2(11Z,14Z)/15:0); PA(20:2(11Z,14Z)/16:0); PA(20:2(11Z,14Z)/16:1(9Z)); PA(20:2(11Z,14Z)/18:0); PA(20:2(11Z,14Z)/18:1(11Z)); PA(20:2(11Z,14Z)/18:1(12Z)-2OH(9,10)); PA(20:2(11Z,14Z)/18:1(12Z)-O(9S,10R)); PA(20:2(11Z,14Z)/18:1(9Z)); PA(20:2(11Z,14Z)/18:1(9Z)-O(12,13)); PA(20:2(11Z,14Z)/18:2(10E,12Z)+=O(9)); PA(20:2(11Z,14Z)/18:2(9Z,11E)+=O(13)); PA(20:2(11Z,14Z)/18:2(9Z,12Z)); PA(20:2(11Z,14Z)/18:3(10,12,15)-OH(9)); PA(20:2(11Z,14Z)/18:3(6Z,9Z,12Z)); PA(20:2(11Z,14Z)/18:3(9,11,15)-OH(13)); PA(20:2(11Z,14Z)/18:3(9Z,12Z,15Z)); PA(20:2(11Z,14Z)/18:4(6Z,9Z,12Z,15Z)); PA(20:2(11Z,14Z)/20:0); PA(20:2(11Z,14Z)/20:1(11Z)); PA(20:2(11Z,14Z)/20:2(11Z,14Z)); PA(20:2(11Z,14Z)/20:3(5Z,11Z,14Z)-O(8,9)); PA(20:2(11Z,14Z)/20:3(5Z,8Z,11Z)); PA(20:2(11Z,14Z)/20:3(5Z,8Z,11Z)-O(14R,15S)); PA(20:2(11Z,14Z)/20:3(5Z,8Z,14Z)-O(11S,12R)); PA(20:2(11Z,14Z)/20:3(6,8,11)-OH(5)); PA(20:2(11Z,14Z)/20:3(8Z,11Z,14Z)); PA(20:2(11Z,14Z)/20:3(8Z,11Z,14Z)-2OH(5,6)); PA(20:2(11Z,14Z)/20:3(8Z,11Z,14Z)-O(5,6)); PA(20:2(11Z,14Z)/20:4(5E,8Z,12Z,14Z)-OH(11R)); PA(20:2(11Z,14Z)/20:4(5Z,7E,11Z,14Z)-OH(9)); PA(20:2(11Z,14Z)/20:4(5Z,8Z,10E,14Z)-OH(12S)); PA(20:2(11Z,14Z)/20:4(5Z,8Z,11Z,13E)+=O(15)); PA(20:2(11Z,14Z)/20:4(5Z,8Z,11Z,13E)-OH(15S)); PA(20:2(11Z,14Z)/20:4(5Z,8Z,11Z,14Z)); PA(20:2(11Z,14Z)/20:4(5Z,8Z,11Z,14Z)-OH(16R)); PA(20:2(11Z,14Z)/20:4(5Z,8Z,11Z,14Z)-OH(17)); PA(20:2(11Z,14Z)/20:4(5Z,8Z,11Z,14Z)-OH(18R)); PA(20:2(11Z,14Z)/20:4(5Z,8Z,11Z,14Z)-OH(19S)); PA(20:2(11Z,14Z)/20:4(5Z,8Z,11Z,14Z)-OH(20)); PA(20:2(11Z,14Z)/20:4(6E,8Z,11Z,13E)-2OH(5S,15S)); PA(20:2(11Z,14Z)/20:4(6E,8Z,11Z,14Z)+=O(5)); PA(20:2(11Z,14Z)/20:4(6E,8Z,11Z,14Z)-OH(5S)); PA(20:2(11Z,14Z)/20:4(6Z,8E,10E,14Z)-2OH(5S,12R)); PA(20:2(11Z,14Z)/20:4(7E,9E,11Z,13E)-3OH(5S,6R,15S)); PA(20:2(11Z,14Z)/20:4(8Z,11Z,14Z,17Z)); PA(20:2(11Z,14Z)/20:4(8Z,11Z,14Z,17Z)-2OH(5S,6R)); PA(20:2(11Z,14Z)/20:5(5Z,8Z,10E,14Z,17Z)-OH(12)); PA(20:2(11Z,14Z)/20:5(5Z,8Z,11Z,14Z,16E)-OH(18)); PA(20:2(11Z,14Z)/20:5(5Z,8Z,11Z,14Z,16E)-OH(18R)); PA(20:2(11Z,14Z)/20:5(5Z,8Z,11Z,14Z,17Z)); PA(20:2(11Z,14Z)/20:5(6E,8Z,11Z,14Z,17Z)-OH(5)); PA(20:2(11Z,14Z)/20:5(7Z,9Z,11E,13E,17Z)-3OH(5,6,15)); PA(20:2(11Z,14Z)/22:0); PA(20:2(11Z,14Z)/22:1(13Z)); PA(20:2(11Z,14Z)/22:2(13Z,16Z)); PA(20:2(11Z,14Z)/22:4(7Z,10Z,13Z,16Z)); PA(20:2(11Z,14Z)/22:5(4Z,7Z,10Z,13Z,16Z)); PA(20:2(11Z,14Z)/22:5(4Z,7Z,10Z,13Z,19Z)-O(16,17)); PA(20:2(11Z,14Z)/22:5(7Z,10Z,13Z,16Z,19Z)); PA(20:2(11Z,14Z)/22:6(4Z,7Z,10Z,12E,16Z,19Z)-OH(14)); PA(20:2(11Z,14Z)/22:6(4Z,7Z,10Z,13E,15E,19Z)-OH(17)); PA(20:2(11Z,14Z)/22:6(4Z,7Z,10Z,13Z,16Z,19Z)); PA(20:2(11Z,14Z)/22:6(4Z,7Z,11E,13Z,15E,19Z)-2OH(10S,17)); PA(20:2(11Z,14Z)/22:6(4Z,8Z,10Z,13Z,16Z,19Z)-OH(7)); PA(20:2(11Z,14Z)/22:6(5Z,7Z,10Z,13Z,16Z,19Z)-OH(4)); PA(20:2(11Z,14Z)/22:6(5Z,8E,10Z,13Z,15E,19Z)-2OH(7S, 17S)); PA(20:2(11Z,14Z)/24:0); PA(20:2(11Z,14Z)/24:1(15Z)); PA(20:2(11Z,14Z)/5-iso PGF2VI); PA(20:2(11Z,14Z)/6 keto-PGF1alpha); PA(20:2(11Z,14Z)/LTE4); PA(20:2(11Z,14Z)/PGD1); PA(20:2(11Z,14Z)/PGD2); PA(20:2(11Z,14Z)/PGE1); PA(20:2(11Z,14Z)/PGE2); PA(20:2(11Z,14Z)/PGF1alpha); PA(20:2(11Z,14Z)/PGF2alpha)

Protein: Phosphatidate phosphatase PPAPDC1A (gene PPAPDC1A, UniProt Q5VZY2, HMDBP07323, locus 10q26.12); also called Phosphatidic acid phosphatase type 2 domain-containing protein 1A (part 3 of 11)